AGORA 1.03 Yokenella regensburgei ATCC 43003: Cell wall biosynthesis
Organism: Yokenella regensburgei ATCC 43003
36 reactions and 26 genes.

- CMP + 2 H+ + Plasmenylethanolamine <-> 1-Alkenyl-2-acylglycerol + CDP-ethanolamine(1-) in the cytosol. R07384, encoded by g.23117.CDS.651.
- Ethanolamine -> acetaldehyde + Ammonium in the cytosol. Ethanolamine ammonia-lyase (EC 4.3.1.7), encoded by g.23117.CDS.4202 or g.23117.CDS.4168 or g.23117.CDS.2889.
- Ethanolamine + phosphate -> (2-Aminoethyl)phosphonate + Hydrogen peroxide in the cytosol. Ethanolamine phosphorylase, encoded by g.23117.CDS.1886.
- Acetyl-CoA + D-Glucosamine 1-phosphate -> N-Acetyl-D-glucosamine 1-phosphate + CoA + H+ in the cytosol. glucosamine-1-phosphate N-acetyltransferase (EC 2.3.1.157, 2.3.1.4), encoded by 1002368.3.peg.1274.
- ATP + Ammonium + Undecaprenyl-diphospho-N-acetylmuramoyl-(N-acetylglucosamine)-L-alanyl-D-glutamyl-L-lysyl-D-alanyl-D-alanine -> ADP + H+ + phosphate + Undecaprenyl-diphospho-N-acetylmuramoyl-(N-acetylglucosamine)-L-alanyl-D-glutaminyl-L-lysyl-D-alanyl-D-alanine in the cytosol. glutamine synthetase (uaaAgld) (EC 6.3.1.2), encoded by g.23117.CDS.1230.
- Glycerol 3-phosphate + fa6coa,Iso-C16:0 CoA Isohexadecanoyl-CoA <-> 1-hexadecanoyl-sn-glycerol 3-phosphate + CoA in the cytosol. Hexadecanoyl(palmitoyl)-glycerol-3-phosphate O-acyltransferase, encoded by g.23117.CDS.161 or (g.23117.CDS.2363 and g.23117.CDS.1491).
- D-Glucosamine 1-phosphate <-> D-Glucosamine 6-phosphate in the cytosol. phosphoglucosamine mutase (EC 5.4.2.10), encoded by 1002368.3.peg.1502.
- Glycerol 3-phosphate + Stearoyl-CoA (n-C18:0CoA) -> 1-octadecanoyl-sn-glycerol 3-phosphate + CoA in the cytosol. Stearoyl-glycerol-3-phosphate O-acyltransferase, encoded by g.23117.CDS.161 or (g.23117.CDS.1491 and g.23117.CDS.2363).
- Glycerol 3-phosphate + Tetradecanoyl-CoA (n-C14:0CoA) <-> 1-tetradecanoyl-sn-glycerol 3-phosphate + CoA in the cytosol. Tetradecanoyl-CoA(myristoyl)-glycerol-3-phosphate O-acyltransferase, encoded by g.23117.CDS.161 or (g.23117.CDS.1491 and g.23117.CDS.2363).
- Acetyl-CoA + dTDP-4-amino-4,6-dideoxy-D-galactose -> CoA + dTDP-4-acetamido-4,6-dideoxy-D-galactose + H+ in the cytosol. dTDP-4-amino-4,6-dideoxy-D-glucose acetyltransferase (EC 2.3.1.210), encoded by g.23117.CDS.76.
- dTDP-4-dehydro-6-deoxy-alpha-D-glucose(2-) -> dTDP-4-dehydro-6-deoxy-L-mannose(2-) in the cytosol. DTDP-4-Dehydrorhamnose 3, 5-Epimerase (EC 5.1.3.13), encoded by g.23117.CDS.3259.
- Myristoyllipoteichoic acid (n=24), linked, unsubstituted + 24 UDP-N-acetyl-alpha-D-glucosamine(2-) <-> 24 H+ + Myristoyllipoteichoic acid (n=24), linked, N-acetyl-D-glucosamine + 24 UDP in the cytosol. myristoyl-lipoteichoic acid synthesis (n=24), linked, N-acetylglucosamine substituted, encoded by g.23117.CDS.2966 or g.23117.CDS.208.
- Palmitoyllipoteichoic acid (n=24), linked, unsubstituted + 24 UDP-N-acetyl-alpha-D-glucosamine(2-) <-> 24 H+ + Palmitoyllipoteichoic acid (n=24), linked, N-acetyl-D-glucosamine + 24 UDP in the cytosol. palmitoyl-lipoteichoic acid synthesis (n=24), linked, N-acetylglucosamine substituted, encoded by g.23117.CDS.208 or g.23117.CDS.2966.
- Stearoyllipoteichoic acid (n=24), linked, unsubstituted + 24 UDP-N-acetyl-alpha-D-glucosamine(2-) <-> 24 H+ + Stearoyllipoteichoic acid (n=24), linked, N-acetyl-D-glucosamine + 24 UDP in the cytosol. stearoyl-lipoteichoic acid synthesis (n=24), linked, N-acetylglucosamine substituted, encoded by g.23117.CDS.2966 or g.23117.CDS.208.
- Anteisopentadecanoyllipoteichoic acid (n=24), linked, unsubstituted + 24 UDP-N-acetyl-alpha-D-glucosamine(2-) <-> Anteisopentadecanoyllipoteichoic acid (n=24), linked, N-acetyl-D-glucosamine + 24 H+ + 24 UDP in the cytosol. anteisopentadecanoyl-lipoteichoic acid synthesis (n=24), linked, N-acetylglucosamine substituted, encoded by g.23117.CDS.208 or g.23117.CDS.2966.
- Anteisoheptadecanoyllipoteichoic acid (n=24), linked, unsubstituted + 24 UDP-N-acetyl-alpha-D-glucosamine(2-) <-> Anteisoheptadecanoyllipoteichoic acid (n=24), linked, N-acetyl-D-glucosamine + 24 H+ + 24 UDP in the cytosol. anteisoheptadecanoyl-lipoteichoic acid synthesis (n=24), linked, N-acetylglucosamine substituted, encoded by g.23117.CDS.208 or g.23117.CDS.2966.
- Isotetradecanoyllipoteichoic acid (n=24), linked, unsubstituted + 24 UDP-N-acetyl-alpha-D-glucosamine(2-) <-> 24 H+ + Isotetradecanoyllipoteichoic acid (n=24), linked, N-acetyl-D-glucosamine + 24 UDP in the cytosol. isotetradecanoyl-lipoteichoic acid synthesis (n=24), linked, N-acetylglucosamine substituted, encoded by g.23117.CDS.208 or g.23117.CDS.2966.
- Isopentadecanoyllipoteichoic acid (n=24), linked, unsubstituted + 24 UDP-N-acetyl-alpha-D-glucosamine(2-) <-> 24 H+ + Isopentadecanoyllipoteichoic acid (n=24), linked, N-acetyl-D-glucosamine + 24 UDP in the cytosol. isopentadecanoyl-lipoteichoic acid synthesis (n=24), linked, N-acetylglucosamine substituted, encoded by g.23117.CDS.2966 or g.23117.CDS.208.
- Isohexadecanoyllipoteichoic acid (n=24), linked, unsubstituted + 24 UDP-N-acetyl-alpha-D-glucosamine(2-) <-> 24 H+ + Isohexadecanoyllipoteichoic acid (n=24), linked, N-acetyl-D-glucosamine + 24 UDP in the cytosol. isohexadecanoyl-lipoteichoic acid synthesis (n=24), linked, N-acetylglucosamine substituted, encoded by g.23117.CDS.2966 or g.23117.CDS.208.
- Isoheptadecanoyllipoteichoic acid (n=24), linked, unsubstituted + 24 UDP-N-acetyl-alpha-D-glucosamine(2-) <-> 24 H+ + Isoheptadecanoyllipoteichoic acid (n=24), linked, N-acetyl-D-glucosamine + 24 UDP in the cytosol. isoheptadecanoyl-lipoteichoic acid synthesis (n=24), linked, N-acetylglucosamine substituted, encoded by g.23117.CDS.2966 or g.23117.CDS.208.
- H+ + NADPH + UDP-N-acetyl-3-O-(1-carboxyvinyl)-D-glucosamine -> NADP+ + UDP-N-acetylmuramate in the cytosol. UDP-N-acetylenolpyruvoylglucosamine reductase (EC 1.3.1.98), encoded by g.23117.CDS.771.
- L-alanine + ATP + UDP-N-acetylmuramate -> ADP + H+ + phosphate + UDP-N-acetylmuramoyl-L-alanine in the cytosol. UDP-N-acetylmuramoyl-L-alanine synthetase (EC 6.3.2.8), encoded by g.23117.CDS.297.
- ATP + D-Glutamate + UDP-N-acetylmuramoyl-L-alanine -> ADP + H+ + phosphate + UDP-N-acetylmuramoyl-L-alanyl-D-glutamate in the cytosol. UDP-N-acetylmuramoyl-L-alanyl-D-glutamate synthetase (EC 6.3.2.9), encoded by g.23117.CDS.670.
- meso-2,6-Diaminoheptanedioate + ATP + UDP-N-acetylmuramoyl-L-alanyl-D-glutamate -> ADP + H+ + phosphate + UDP-N-acetylmuramoyl-L-alanyl-D-gamma-glutamyl-meso-2,6-diaminopimelate in the cytosol. UDP-N-acetylmuramoyl-L-alanyl-D-glutamyl-meso-2,6-diaminopimelate synthetase (EC 6.3.2.13), encoded by g.23117.CDS.453.
- D-Alanyl-D-alanine + ATP + UDP-N-acetylmuramoyl-L-alanyl-D-gamma-glutamyl-meso-2,6-diaminopimelate -> ADP + H+ + phosphate + UDP-N-acetylmuramoyl-L-alanyl-D-glutamyl-meso-2,6-diaminopimeloyl-D-alanyl-D-alanine in the cytosol. UDP-N-acetylmuramoyl-L-alanyl-D-glutamyl-meso-2,6-diaminopimeloyl-D-alanyl-D-alanine synthetase (EC 6.3.2.10), encoded by g.23117.CDS.344.
- Undecaprenyl phosphate + UDP-N-acetylmuramoyl-L-alanyl-D-glutamyl-meso-2,6-diaminopimeloyl-D-alanyl-D-alanine -> Undecaprenyl-diphospho-N-acetylmuramoyl-L-alanyl-D-glutamyl-meso-2,6-diaminopimeloyl-D-alanyl-D-alanine + UMP in the cytosol. phospho-N-acetylmuramoyl-pentapeptide-transferase (meso-2,6-diaminopimelate) (EC 2.7.8.13), encoded by g.23117.CDS.651.
- UDP-N-acetyl-alpha-D-glucosamine(2-) + Undecaprenyl-diphospho-N-acetylmuramoyl-L-alanyl-D-glutamyl-meso-2,6-diaminopimeloyl-D-alanyl-D-alanine -> H+ + Undecaprenyl-diphospho-N-acetylmuramoyl-(N-acetylglucosamine)-L-ala-D-glu-meso-2,6-diaminopimeloyl-D-ala-D-ala + UDP in the cytosol. UDP-N-acetylglucosamine-N-acetylmuramyl-(pentapeptide)pyrophosphoryl-undecaprenol N-acetylglucosamine transferase (EC 2.4.1.227), encoded by g.23117.CDS.922.
- ATP + Ammonium + Undecaprenyl-diphospho-N-acetylmuramoyl-(N-acetylglucosamine)-L-ala-D-glu-meso-2,6-diaminopimeloyl-D-ala-D-ala -> ADP + H+ + phosphate + Undecaprenyl-diphospho-N-acetylmuramoyl-(N-acetylglucosamine)-L-alanyl-D-glutaminyl-meso-2,6-diaminopimeloyl-D-alanyl-D-alanine in the cytosol. glutamine synthetase (uaagmda) (EC 6.3.1.2), encoded by g.23117.CDS.1230.
- Peptidoglycan polymer (n-1 subunits) + H+ + Undecaprenyl-diphospho-N-acetylmuramoyl-(N-acetylglucosamine)-L-ala-D-glu-meso-2,6-diaminopimeloyl-D-ala-D-ala -> Peptidoglycan polymer (n subunits) + CO2 + Undecaprenyl diphosphate in the cytosol. Peptidoglycan subunit synthesis, encoded by g.23117.CDS.604 or g.23117.CDS.1561.
- H2O + Undecaprenyl diphosphate -> H+ + phosphate + Undecaprenyl phosphate in the cytosol. undecaprenyl-diphosphatase, encoded by g.23117.CDS.1696.
- UDP-N-acetyl-alpha-D-glucosamine(2-) + Undecaprenyl phosphate -> UMP + Undecaprenyl diphospho N-acetyl-glucosamine in the cytosol. UDP-N-acetylglucosamine:undecaprenylphosphate N-acetylglucosamine -1-phosphate transferase, encoded by g.23117.CDS.208 or g.23117.CDS.2966.
- UDP-N-acetylmuramoyl-L-alanyl-gamma-D-glutamyl-L-lysyl-D-alanyl-D-alanine + Undecaprenyl phosphate -> Undecaprenyl-diphospho-N-acetylmuramoyl-L-alanyl-gamma-D-glutamyl-L-lysyl-D-alanyl-D-alanine + UMP in the cytosol. phospho-N-acetylmuramoyl-pentapeptide-transferase (gamma-glutamate) (EC 2.7.8.13), encoded by g.23117.CDS.651.
- Undecaprenyl-diphospho-N-acetylmuramoyl-L-alanyl-gamma-D-glutamyl-L-lysyl-D-alanyl-D-alanine + UDP-N-acetyl-alpha-D-glucosamine(2-) -> H+ + Undecaprenyl-diphospho-N-acetylmuramoyl-(N-acetylglucosamine)-L-alanyl-gamma-D-glutamyl-L-lysyl-D-alanyl-D-alanine + UDP in the cytosol. UDP-N-acetylglucosamine-N-acetylmuramyl-(pentapeptide)pyrophosphoryl-undecaprenol N-acetylglucosamine transferase (EC 2.4.1.227), encoded by g.23117.CDS.922.
- ATP + Ammonium + Undecaprenyl-diphospho-N-acetylmuramoyl-(N-acetylglucosamine)-L-alanyl-gamma-D-glutamyl-L-lysyl-D-alanyl-D-alanine -> ADP + H+ + phosphate + Undecaprenyl-diphospho-N-acetylmuramoyl-(N-acetylglucosamine)-L-alanyl-D-isoglutaminyl-L-lysyl-D-alanyl-D-alanine in the cytosol. glutamine synthetase (uaaGgla) (EC 6.3.1.2, 6.3.5.-), encoded by g.23117.CDS.1230.
- Farnesyl diphosphate + 8 Isopentenyl diphosphate -> 8 Diphosphate + Undecaprenyl diphosphate in the cytosol. Undecaprenyl diphosphate synthase (EC 2.5.1, 2.5.1.31, 2.5.1.), encoded by g.23117.CDS.417.
- 2-Octaprenyl-6-methoxy-1,4-benzoquinone + S-Adenosyl-L-methionine -> 2-Octaprenyl-3-methyl-6-methoxy-1,4-benzoquinone + S-Adenosyl-L-homocysteine + H+ in the cytosol. URFGTT (EC 2.1.1.163, 2.1.1.201), encoded by g.23117.CDS.559.

Genes: g.23117.CDS.208, g.23117.CDS.2966, g.23117.CDS.651, g.23117.CDS.4202, g.23117.CDS.4168, g.23117.CDS.2889, g.23117.CDS.1886, 1002368.3.peg.1274, g.23117.CDS.1230, g.23117.CDS.161, g.23117.CDS.2363, g.23117.CDS.1491, g.23117.CDS.604, g.23117.CDS.1561, 1002368.3.peg.1502, g.23117.CDS.76, g.23117.CDS.3259, g.23117.CDS.453, g.23117.CDS.922, g.23117.CDS.670, g.23117.CDS.297, g.23117.CDS.771, g.23117.CDS.1696, g.23117.CDS.417, g.23117.CDS.344, g.23117.CDS.559